AGORA2 Enterococcus faecalis 599951: NAD metabolism
Organism: Enterococcus faecalis 599951
10 reactions and 8 genes.

1. NAD Kinase (NADK), EC 2.7.1.23
   ATP + NAD+ -> ADP + H+ + NADP+  (cytosol)
   Genes: WM3_RS19005

2. NAD kinase (dTTP) (NADK2), EC 2.7.1.23
   dTTP + NAD+ -> dTDP + H+ + NADP+  (cytosol)
   Genes: WM3_RS19005

3. NADH peroxidase (NPR)
   Hydrogen peroxide + H+ + NADH -> 2 H2O + NAD+  (cytosol)
   Genes: WM3_RS15535

4. Purine-Nucleoside Phosphorylase (PNP), EC 2.4.2.-, 2.4.2.1
   phosphate + N-Ribosylnicotinamide <-> H+ + Nicotinamide + alpha-D-Ribose 1-phosphate  (cytosol)
   Genes: (WM3_RS05190 or WM3_RS05185) or WM3_RS05185

5. nicotinamidase (NNAM), EC 3.5.1.19
   H2O + Nicotinamide -> Nicotinate + Ammonium  (cytosol)
   Genes: WM3_RS07280

6. NAPRTase (NAPRT), EC 2.4.2.11
   H+ + Nicotinate + 5-Phospho-alpha-D-ribose 1-diphosphate -> Nicotinate D-ribonucleotide + Diphosphate  (cytosol)
   Genes: WM3_RS18455

7. Nicotinate-Nucleotide Adenylyltransferase (NNATr), EC 2.7.7.1, 2.7.7.18
   ATP + H+ + Nicotinate D-ribonucleotide -> Deamino-NAD+ + Diphosphate  (cytosol)
   Genes: 1169281.3.3185_4.peg

8. NAD synthase (nh3) (NADS1), EC 6.3.1.5, 6.3.5.1
   ATP + Deamino-NAD+ + Ammonium -> AMP + H+ + NAD+ + Diphosphate  (cytosol)
   Genes: 1169281.3.2856.peg

9. Nicotinate-nucleotide dimethylbenzimidazole phosphoribosyltransferase (NNDMBRT), EC 2.4.2.21
   5,6-Dimethylbenzimidazole + Nicotinate D-ribonucleotide -> N1-(5-Phospho-alpha-D-ribosyl)-5,6-dimethylbenzimidazole + H+ + Nicotinate  (cytosol)

10. nucleotide phosphatase (NP1_r), EC 2.4.2.1
   H+ + Nicotinate + alpha-D-Ribose 1-phosphate <-> Nicotinate D-ribonucleoside + phosphate  (cytosol)
   Genes: WM3_RS05185 or WM3_RS05190

Genes: WM3_RS19005, 1169281.3.2856.peg, WM3_RS18455, WM3_RS07280, 1169281.3.3185_4.peg, WM3_RS05185, WM3_RS05190, WM3_RS15535